Pathway: Metabolic pathways - Lepidochelys kempii (Atlantic ridley) (part 3 of 11)
KEGG pathway lkp01100
Organism: Lepidochelys kempii (Atlantic ridley) (Eukaryotes > Animals > Reptiles > Testudines)
Genes are placed on KEGG's reference pathway by orthology. The organism may not use every step.
Only part of this genome's gene assignments is listed here.

## Urea cycle (module M00029, complete in this genome)
3) L-Citrulline + L-Aspartate <=> N-(L-Arginino)succinate. ATP + L-Citrulline + L-Aspartate <=> AMP + Diphosphate + N-(L-Arginino)succinate (R01954, EC 6.3.4.5). Catalysed by argininosuccinate synthase: ASS1 (140899323).
4) N-(L-Arginino)succinate <=> L-Arginine + Fumarate. N-(L-Arginino)succinate <=> Fumarate + L-Arginine (R01086, EC 4.3.2.1). Catalysed by argininosuccinate lyase: ASL (140899601).
5) L-Arginine <=> L-Ornithine + Urea. L-Arginine + H2O <=> L-Ornithine + Urea (R00551, EC 3.5.3.1). Catalysed by arginase: ARG1 (140908792), ARG2 (140912948).

## Tryptophan metabolism, tryptophan => kynurenine => 2-aminomuconate (module M00038, complete in this genome)
1) L-Tryptophan <=> L-Formylkynurenine. Reaction R00678 (TDO2, IDO1, IDO2), as in step 1 of module M00912.
2) L-Formylkynurenine <=> L-Kynurenine. Reaction R01959.
3) L-Kynurenine <=> 3-Hydroxy-L-kynurenine. Reaction R01960.
4) 3-Hydroxy-L-kynurenine <=> 3-Hydroxyanthranilate. Reaction R02668 (KYNU), as in step 4 of module M00912.
5) 3-Hydroxyanthranilate <=> 2-Amino-3-carboxymuconate semialdehyde. Reaction R02665 (HAAO), as in step 5 of module M00912.
6) 2-Amino-3-carboxymuconate semialdehyde <=> 2-Aminomuconate semialdehyde. 2-Amino-3-carboxymuconate semialdehyde <=> 2-Aminomuconate semialdehyde + CO2 (R04323, EC 4.1.1.45). Catalysed by aminocarboxymuconate-semialdehyde decarboxylase: ACMSD (140895498).
7) 2-Aminomuconate semialdehyde <=> 2-Aminomuconate. 2-Aminomuconate semialdehyde + NAD+ + H2O <=> 2-Aminomuconate + H+ + NADH (R03889, EC 1.2.1.32). Catalysed by aminomuconate-semialdehyde dehydrogenase: ALDH8A1 (140909036).

## Pentose phosphate pathway, oxidative phase, glucose-6P => ribulose-5P (module M00006, complete in this genome)
1) beta-D-Glucose 6-phosphate <=> D-Glucono-1,5-lactone 6-phosphate. beta-D-Glucose 6-phosphate + NADP+ <=> D-Glucono-1,5-lactone 6-phosphate + NADPH + H+ (R02736, EC 1.1.1.363, 1.1.1.49). Catalysed by glucose-6-phosphate 1-dehydrogenase: G6PD (140902171); hexose-6-phosphate dehydrogenase: H6PD (140900109). Alternatively: beta-D-Glucose 6-phosphate + NAD+ <=> D-Glucono-1,5-lactone 6-phosphate + NADH + H+ (R10907, EC 1.1.1.363). Catalysed by glucose-6-phosphate 1-dehydrogenase: G6PD.
2) D-Glucono-1,5-lactone 6-phosphate <=> 6-Phospho-D-gluconate. D-Glucono-1,5-lactone 6-phosphate + H2O <=> 6-Phospho-D-gluconate (R02035, EC 3.1.1.31). Catalysed by 6-phosphogluconolactonase: PGLS (140900945); hexose-6-phosphate dehydrogenase: H6PD.
3) 6-Phospho-D-gluconate <=> D-Ribulose 5-phosphate. 6-Phospho-D-gluconate + NADP+ <=> D-Ribulose 5-phosphate + CO2 + NADPH + H+ (R01528, EC 1.1.1.44). Catalysed by 6-phosphogluconate dehydrogenase: PGD (140900012). Alternatively: 6-Phospho-D-gluconate + NAD+ <=> D-Ribulose 5-phosphate + CO2 + NADH + H+ (R10221, EC 1.1.1.343). Catalysed by 6-phosphogluconate dehydrogenase: PGD.

## Coenzyme A biosynthesis, pantothenate => CoA (module M00120, complete in this genome)
1) Pantothenate <=> D-4'-Phosphopantothenate. ATP + Pantothenate <=> ADP + D-4'-Phosphopantothenate (R03018, EC 2.7.1.33). Catalysed by type II pantothenate kinase: PANK2 (140910868), PANK1 (140914882), PANK3 (140915739).
2) D-4'-Phosphopantothenate <=> (R)-4'-Phosphopantothenoyl-L-cysteine. ATP + D-4'-Phosphopantothenate + L-Cysteine <=> AMP + Diphosphate + (R)-4'-Phosphopantothenoyl-L-cysteine (R04230, EC 6.3.2.51). Catalysed by phosphopantothenate---cysteine ligase (ATP): PPCS (140900028).
3) (R)-4'-Phosphopantothenoyl-L-cysteine <=> Pantetheine 4'-phosphate. (R)-4'-Phosphopantothenoyl-L-cysteine <=> Pantetheine 4'-phosphate + CO2 (R03269, EC 4.1.1.36). Catalysed by phosphopantothenoylcysteine decarboxylase: PPCDC (140894804).
4) Pantetheine 4'-phosphate <=> Dephospho-CoA. ATP + Pantetheine 4'-phosphate <=> Diphosphate + Dephospho-CoA (R03035, EC 2.7.7.3). Catalysed by phosphopantetheine adenylyltransferase / dephospho-CoA kinase: COASY (140904094).
5) Dephospho-CoA <=> CoA. ATP + Dephospho-CoA <=> ADP + CoA (R00130, EC 2.7.1.24). Catalysed by phosphopantetheine adenylyltransferase / dephospho-CoA kinase: COASY.

## Sphingosine biosynthesis (module M00099, complete in this genome)
1) Palmitoyl-CoA <=> 3-Dehydrosphinganine. Palmitoyl-CoA + L-Serine <=> 3-Dehydrosphinganine + CoA + CO2 (R01281, EC 2.3.1.50). Catalysed by serine palmitoyltransferase: SPTLC3 (140909690), SPTLC1 (140911574), SPTLC2 (140913247).
2) 3-Dehydrosphinganine <=> Sphinganine. Sphinganine + NADP+ <=> 3-Dehydrosphinganine + NADPH + H+ (R02978, EC 1.1.1.102). Catalysed by 3-dehydrosphinganine reductase: KDSR (140907071).
3) Sphinganine <=> Dihydroceramide. Acyl-CoA + Sphinganine <=> CoA + Dihydroceramide (R06517, EC 2.3.1.291, 2.3.1.297, 2.3.1.298, 2.3.1.299). Catalysed by sphingoid base N-stearoyltransferase: CERS1 (140903087); sphingoid base N-palmitoyltransferase: CERS6 (140895612), CERS5 (140900742); very-long-chain ceramide synthase: CERS2 (140902823); very-long-chain ceramide synthase / ultra-long-chain ceramide synthase: CERS3 (140917965).
4) Dihydroceramide <=> N-Acylsphingosine. Dihydroceramide + 2 Ferrocytochrome b5 + Oxygen + 2 H+ <=> N-Acylsphingosine + 2 Ferricytochrome b5 + 2 H2O (R06519, EC 1.14.19.17). Catalysed by sphingolipid 4-desaturase/C4-monooxygenase: 140902350, DEGS1 (140909460), DEGS2 (140913364).
5) N-Acylsphingosine <=> Sphingosine. N-Acylsphingosine + H2O <=> Fatty acid + Sphingosine (R01494, EC 3.5.1.23). Catalysed by alkaline ceramidase: ACER1 (140903248), ACER2 (140911753); acid ceramidase: ASAH1 (140910588); neutral ceramidase: 140915344.

## N-glycan precursor trimming (module M00073, complete in this genome)
1) (Glc)3 (GlcNAc)2 (Man)9 (Asn)1 <=> (Glc)2 (GlcNAc)2 (Man)9 (Asn)1. H2O + G00009 <=> beta-D-Glucose + G00171 (R05979, EC 3.2.1.106). Catalysed by mannosyl-oligosaccharide glucosidase: MOGS (140910941).
2) (Glc)2 (GlcNAc)2 (Man)9 (Asn)1 <=> (Glc)1 (GlcNAc)2 (Man)9 (Asn)1. H2O + G00171 <=> D-Glucose + G00010 (R05980, EC 3.2.1.207). Catalysed by mannosyl-oligosaccharide alpha-1,3-glucosidase: GANAB (140914405).
3) (Glc)1 (GlcNAc)2 (Man)9 (Asn)1 <=> (GlcNAc)2 (Man)9 (Asn)1. H2O + G00010 <=> D-Glucose + G00011 (R05981, EC 3.2.1.207). Catalysed by mannosyl-oligosaccharide alpha-1,3-glucosidase: GANAB.
4) (GlcNAc)2 (Man)9 (Asn)1 <=> (GlcNAc)2 (Man)8 (Asn)1. H2O + G00011 <=> D-Mannose + G10694 (R06722, EC 3.2.1.209). Catalysed by endoplasmic reticulum Man9GlcNAc2 1,2-alpha-mannosidase: MAN1B1 (140899311).
5) (GlcNAc)2 (Man)8 (Asn)1 <=> (GlcNAc)2 (Man)5 (Asn)1. G10694 + 3 H2O <=> G00012 + 3 D-Mannose (R12479, EC 3.2.1.113). Catalysed by mannosyl-oligosaccharide alpha-1,2-mannosidase: MAN1A2 (140897662), MAN1C1 (140900501), MAN1A1 (140908977).

## Molybdenum cofactor biosynthesis, GTP => molybdenum cofactor (module M00880, complete in this genome)
1) GTP <=> (8S)-3',8-Cyclo-7,8-dihydroguanosine 5'-triphosphate. GTP + S-Adenosyl-L-methionine + Reduced acceptor <=> (8S)-3',8-Cyclo-7,8-dihydroguanosine 5'-triphosphate + 5'-Deoxyadenosine + L-Methionine + Acceptor (R09394, EC 4.1.99.22). Catalysed by GTP 3',8-cyclase / cyclic pyranopterin monophosphate synthase: MOCS1 (140909395).
2) (8S)-3',8-Cyclo-7,8-dihydroguanosine 5'-triphosphate <=> Precursor Z. (8S)-3',8-Cyclo-7,8-dihydroguanosine 5'-triphosphate + H2O <=> Precursor Z + Diphosphate (R11372, EC 4.6.1.17). Catalysed by GTP 3',8-cyclase / cyclic pyranopterin monophosphate synthase: MOCS1.
3) Precursor Z <=> Molybdopterin. Precursor Z + 2 Thiocarboxy-[sulfur-carrier protein] <=> Molybdopterin + 2 Sulfur-carrier protein (R09395, EC 2.8.1.12). Catalysed by molybdopterin synthase catalytic subunit: 140911264.
4) Molybdopterin <=> Adenylated molybdopterin. ATP + Molybdopterin <=> Diphosphate + Adenylated molybdopterin (R09726, EC 2.7.7.75). Catalysed by gephyrin: GPHN (140912937).
5) Adenylated molybdopterin <=> Molybdoenzyme molybdenum cofactor. Adenylated molybdopterin + Molybdate <=> Molybdoenzyme molybdenum cofactor + AMP + H2O (R09735, EC 2.10.1.1). Catalysed by gephyrin: GPHN.

## CMP-Neu5Ac/Neu5Gc biosynthesis, animals, UDP-GlcNAc => CMP-Neu5Ac => CMP-Neu5Gc (module M00955, complete in this genome)
1) UDP-N-acetyl-alpha-D-glucosamine <=> N-Acetyl-D-mannosamine. UDP-N-acetyl-alpha-D-glucosamine + H2O <=> N-Acetyl-D-mannosamine + UDP (R00414, EC 3.2.1.183). Catalysed by bifunctional UDP-N-acetylglucosamine 2-epimerase / N-acetylmannosamine kinase: GNE (140911839).
2) N-Acetyl-D-mannosamine <=> N-Acetyl-D-mannosamine 6-phosphate. ATP + N-Acetyl-D-mannosamine <=> ADP + N-Acetyl-D-mannosamine 6-phosphate (R02705, EC 2.7.1.60). Catalysed by bifunctional UDP-N-acetylglucosamine 2-epimerase / N-acetylmannosamine kinase: GNE.
3) N-Acetyl-D-mannosamine 6-phosphate <=> N-Acetylneuraminate 9-phosphate. N-Acetylneuraminate 9-phosphate + Orthophosphate <=> N-Acetyl-D-mannosamine 6-phosphate + Phosphoenolpyruvate + H2O (R04435, EC 2.5.1.56, 2.5.1.57). Catalysed by sialic acid synthase: NANS (140911837).
4) N-Acetylneuraminate 9-phosphate <=> N-Acetylneuraminate. N-Acetylneuraminate 9-phosphate + H2O <=> N-Acetylneuraminate + Orthophosphate (R01805, EC 3.1.3.29). Catalysed by N-acylneuraminate-9-phosphatase: NANP (140909338).
5) N-Acetylneuraminate <=> CMP-N-acetylneuraminate. CTP + N-Acetylneuraminate <=> Diphosphate + CMP-N-acetylneuraminate (R01117, EC 2.7.7.43). Catalysed by N-acylneuraminate/3-deoxy-D-glycero-D-galacto-nononate cytidylyltransferase: CMAS (140900579).
6) CMP-N-acetylneuraminate <=> CMP-N-glycoloylneuraminate. Reaction R01115.

## Thyroid hormone biosynthesis, tyrosine => triiodothyronine/thyroxine (module M00043, complete in this genome)
1) L-Tyrosine <=> 3-Iodo-L-tyrosine. Hydroiodic acid + 3-Iodo-L-tyrosine <=> Iodine + L-Tyrosine (R03539, EC 1.11.1.8). Catalysed by thyroid peroxidase: TPO (140908758).
2) 3-Iodo-L-tyrosine <=> 3,5-Diiodo-L-tyrosine. Hydroiodic acid + 3,5-Diiodo-L-tyrosine <=> 3-Iodo-L-tyrosine + Iodine (R03973, EC 1.11.1.8). Catalysed by thyroid peroxidase: TPO.
3) 3,5-Diiodo-L-tyrosine <=> Triiodothyronine. 3-Iodo-L-tyrosine + 3,5-Diiodo-L-tyrosine + Hydrogen peroxide <=> Triiodothyronine + Dehydroalanine + 2 H2O (R03953, EC 1.11.1.8). Catalysed by thyroid peroxidase: TPO.
4) From the product of step 2: 3,5-Diiodo-L-tyrosine <=> Thyroxine. 2 3,5-Diiodo-L-tyrosine + Hydrogen peroxide <=> Thyroxine + Dehydroalanine + 2 H2O (R03208, EC 1.11.1.8). Catalysed by thyroid peroxidase: TPO.

## Pyrimidine degradation, uracil => beta-alanine, thymine => 3-aminoisobutanoate (module M00046, complete in this genome)
1) Uracil <=> 5,6-Dihydrouracil. 5,6-Dihydrouracil + NADP+ <=> Uracil + NADPH + H+ (R00978, EC 1.3.1.2). Catalysed by dihydropyrimidine dehydrogenase (NADP+): DPYD (140916049).
2) 5,6-Dihydrouracil <=> 3-Ureidopropionate. Reaction R02269.
3) 3-Ureidopropionate <=> beta-Alanine. 3-Ureidopropionate + H2O <=> beta-Alanine + CO2 + Ammonia (R00905, EC 3.5.1.6). Catalysed by beta-ureidopropionase: UPB1 (140898657).
4) New starting compound: Thymine <=> (R)-5,6-Dihydrothymine. (R)-5,6-Dihydrothymine + NADP+ <=> Thymine + NADPH + H+ (R01415, EC 1.3.1.2). Catalysed by dihydropyrimidine dehydrogenase (NADP+): DPYD.
5) (R)-5,6-Dihydrothymine <=> (R)-3-Ureidoisobutyrate. Reaction R03055.
6) (R)-3-Ureidoisobutyrate <=> (R)-3-Amino-2-methylpropanoate. (R)-3-Ureidoisobutyrate + H2O <=> (R)-3-Amino-2-methylpropanoate + CO2 + Ammonia (R04666, EC 3.5.1.6). Catalysed by beta-ureidopropionase: UPB1.

## Inositol phosphate metabolism, PI=> PIP2 => Ins(1,4,5)P3 => Ins(1,3,4,5)P4 (module M00130, complete in this genome)
1) 1-Phosphatidyl-D-myo-inositol <=> 1-Phosphatidyl-1D-myo-inositol 4-phosphate. ATP + 1-Phosphatidyl-D-myo-inositol <=> ADP + 1-Phosphatidyl-1D-myo-inositol 4-phosphate (R03361, EC 2.7.1.67). Catalysed by phosphatidylinositol 4-kinase A: PI4KA (140898552); phosphatidylinositol 4-kinase B: PI4KB (140902833).
2) 1-Phosphatidyl-1D-myo-inositol 4-phosphate <=> 1-Phosphatidyl-D-myo-inositol 4,5-bisphosphate. ATP + 1-Phosphatidyl-1D-myo-inositol 4-phosphate <=> ADP + 1-Phosphatidyl-D-myo-inositol 4,5-bisphosphate (R03469, EC 2.7.1.68). Catalysed by 1-phosphatidylinositol-4-phosphate 5-kinase: 140902798, PIP5K1C (140903352), PIP5K1B (140911678).
3) 1-Phosphatidyl-D-myo-inositol 4,5-bisphosphate <=> D-myo-Inositol 1,4,5-trisphosphate. 1-Phosphatidyl-D-myo-inositol 4,5-bisphosphate + H2O <=> D-myo-Inositol 1,4,5-trisphosphate + 1,2-Diacyl-sn-glycerol (R03435, EC 3.1.4.11). Catalysed by phosphatidylinositol phospholipase C, gamma-1: PLCG1 (140897291), 140906297; phosphatidylinositol phospholipase C, delta: PLCD4 (140895384), PLCD3 (140904044), PLCD1 (140907837); phosphatidylinositol phospholipase C, beta: PLCB4 (140909702), PLCB1 (140909704), PLCB2 (140913090), PLCB3 (140914291); phosphatidylinositol phospholipase C, gamma-2: PLCG2 (140896362); phosphatidylinositol phospholipase C, epsilon: PLCE1 (140914892); phosphatidylinositol phospholipase C, zeta: PLCZ1 (140900955); phosphatidylinositol phospholipase C, eta: PLCH2 (140900134), PLCH1 (140917240).
4) D-myo-Inositol 1,4,5-trisphosphate <=> 1D-myo-Inositol 1,3,4,5-tetrakisphosphate. ATP + D-myo-Inositol 1,4,5-trisphosphate <=> ADP + 1D-myo-Inositol 1,3,4,5-tetrakisphosphate (R03433, EC 2.7.1.127). Catalysed by 1D-myo-inositol-triphosphate 3-kinase: ITPKB (140909429), ITPKA (140913047).

## Melatonin biosynthesis, animals, tryptophan => serotonin => melatonin (module M00037, complete in this genome)
1) L-Tryptophan <=> 5-Hydroxy-L-tryptophan. Tetrahydrobiopterin + L-Tryptophan + Oxygen <=> 5-Hydroxy-L-tryptophan + Dihydrobiopterin + H2O (R01814, EC 1.14.16.4). Catalysed by tryptophan 5-monooxygenase: TPH2 (140905103), TPH1 (140912635).
2) 5-Hydroxy-L-tryptophan <=> Serotonin. 5-Hydroxy-L-tryptophan <=> Serotonin + CO2 (R02701, EC 4.1.1.28). Catalysed by aromatic-L-amino-acid/L-tryptophan decarboxylase: DDC (140907241).
3) Serotonin <=> N-Acetylserotonin. Acetyl-CoA + Serotonin <=> CoA + N-Acetylserotonin (R02911, EC 2.3.1.87). Catalysed by arylalkylamine N-acetyltransferase: AANAT (140897676).
4) N-Acetylserotonin <=> Melatonin. S-Adenosyl-L-methionine + N-Acetylserotonin <=> S-Adenosyl-L-homocysteine + Melatonin (R03130, EC 2.1.1.4). Catalysed by acetylserotonin O-methyltransferase: ASMT (140905118), 140905125.

## Catecholamine biosynthesis, tyrosine => dopamine => noradrenaline => adrenaline (module M00042, complete in this genome)
1) L-Tyrosine <=> 3,4-Dihydroxy-L-phenylalanine. L-Tyrosine + Oxygen <=> 3,4-Dihydroxy-L-phenylalanine + H2O (R00731, EC 1.14.18.1). Catalysed by tyrosinase: TYR (140900492).
2) 3,4-Dihydroxy-L-phenylalanine <=> Dopamine. 3,4-Dihydroxy-L-phenylalanine <=> Dopamine + CO2 (R02080, EC 4.1.1.28). Catalysed by aromatic-L-amino-acid/L-tryptophan decarboxylase: DDC.
3) Dopamine <=> L-Noradrenaline. Dopamine + 2 Ascorbate + Oxygen <=> L-Noradrenaline + 2 Monodehydroascorbate + H2O (R02535, EC 1.14.17.1). Catalysed by dopamine beta-monooxygenase: DBH (140899387).
4) L-Noradrenaline <=> L-Adrenaline. S-Adenosyl-L-methionine + L-Noradrenaline <=> S-Adenosyl-L-homocysteine + L-Adrenaline (R02533, EC 2.1.1.28). Catalysed by phenylethanolamine N-methyltransferase: PNMT (140903797).

## Pentose phosphate pathway, non-oxidative phase, fructose-6P => ribose-5P (module M00007, complete in this genome)
1) D-Fructose 6-phosphate + D-Glyceraldehyde 3-phosphate <=> D-Erythrose 4-phosphate + D-Xylulose 5-phosphate (R01067, EC 2.2.1.1). Catalysed by transketolase: TKTL1 (140901936), TKT (140914225).
2) D-Erythrose 4-phosphate + D-Fructose 6-phosphate <=> Sedoheptulose 7-phosphate + D-Glyceraldehyde 3-phosphate. Sedoheptulose 7-phosphate + D-Glyceraldehyde 3-phosphate <=> D-Erythrose 4-phosphate + D-Fructose 6-phosphate (R08575, EC 2.2.1.2). Catalysed by transaldolase: TALDO1 (140912562).
3) Sedoheptulose 7-phosphate + D-Glyceraldehyde 3-phosphate <=> D-Ribose 5-phosphate + D-Xylulose 5-phosphate (R01641, EC 2.2.1.1). Catalysed by transketolase: TKTL1, TKT.
4) D-Xylulose 5-phosphate <=> D-Ribulose 5-phosphate. Reaction R01529.
5) D-Ribulose 5-phosphate <=> D-Ribose 5-phosphate. D-Ribose 5-phosphate <=> D-Ribulose 5-phosphate (R01056, EC 5.3.1.6). Catalysed by ribose 5-phosphate isomerase A: RPIA (140910863).

## Galactose degradation, Leloir pathway, galactose => alpha-D-glucose-1P (module M00632, complete in this genome)
1) D-Galactose <=> alpha-D-Galactose (R10619, EC 5.1.3.3). Catalysed by aldose 1-epimerase: GALM (140909810).
2) alpha-D-Galactose <=> alpha-D-Galactose 1-phosphate. ATP + alpha-D-Galactose <=> ADP + alpha-D-Galactose 1-phosphate (R01092, EC 2.7.1.6). Catalysed by galactokinase: GALK1 (140898368).
3) alpha-D-Galactose 1-phosphate + UDP-glucose <=> UDP-alpha-D-galactose + D-Glucose 1-phosphate. UDP-glucose + alpha-D-Galactose 1-phosphate <=> D-Glucose 1-phosphate + UDP-alpha-D-galactose (R00955, EC 2.7.7.12). Catalysed by UDPglucose--hexose-1-phosphate uridylyltransferase: GALT (140911077).
4) UDP-alpha-D-galactose <=> UDP-glucose. UDP-glucose <=> UDP-alpha-D-galactose (R00291, EC 5.1.3.2). Catalysed by UDP-glucose 4-epimerase: GALE (140900506).

## Sulfoglycolipids biosynthesis, ceramide/1-alkyl-2-acylglycerol => sulfatide/seminolipid (module M00067, complete in this genome)
1) N-Acylsphingosine <=> Galactosylceramide. UDP-alpha-D-galactose + N-Acylsphingosine <=> UDP + Galactosylceramide (R01500, EC 2.4.1.47). Catalysed by ceramide galactosyltransferase: UGT8 (140910321), 140914632.
2) Galactosylceramide <=> Sulfatide. 3'-Phosphoadenylyl sulfate + Galactosylceramide <=> Adenosine 3',5'-bisphosphate + Sulfatide (R04017, EC 2.8.2.11). Catalysed by galactosylceramide sulfotransferase: GAL3ST1 (140898719), 140901019.
3) New starting compound: 1-Alkyl-2-acylglycerol <=> Galactosyl-1-alkyl-2-acylglycerol. 1-Alkyl-2-acylglycerol + UDP-alpha-D-galactose <=> Galactosyl-1-alkyl-2-acylglycerol + UDP (R10804, EC 2.4.1.47). Catalysed by ceramide galactosyltransferase: UGT8, 140914632.
4) Galactosyl-1-alkyl-2-acylglycerol <=> Seminolipid. 3'-Phosphoadenylyl sulfate + Galactosyl-1-alkyl-2-acylglycerol <=> Adenosine 3',5'-bisphosphate + Seminolipid (R10805, EC 2.8.2.11). Catalysed by galactosylceramide sulfotransferase: GAL3ST1, 140901019.

## Dermatan sulfate degradation (module M00076, complete in this genome)
1) Dermatan sulfate <=> (GalNAc)2 (GlcA)1 (LIdoA)1 (S)3. Reaction R07820.
2) (GalNAc)2 (GlcA)1 (LIdoA)1 (S)3 <=> (GalNAc)2 (GlcA)1 (LIdoA)1 (S)2. G13041 + H2O <=> G13042 + Sulfate (R07821, EC 3.1.6.13). Catalysed by iduronate 2-sulfatase: IDS.
3) (GalNAc)2 (GlcA)1 (LIdoA)1 (S)2 <=> (GalNAc)2 (GlcA)1 (S)2. G13042 + H2O <=> G12336 + L-Iduronic acid (R07822, EC 3.2.1.76). Catalysed by L-iduronidase: IDUA.
4) (GalNAc)2 (GlcA)1 (S)2 <=> (GalNAc)2 (GlcA)1 (S)1. G12336 + H2O <=> G13043 + Sulfate (R07823, EC 3.1.6.12). Catalysed by arylsulfatase B: ARSB (140911328).
5) (GalNAc)2 (GlcA)1 (S)1 <=> DWA-2. G13043 + H2O <=> DWA-2 + N-Acetylgalactosamine (R07824, EC 3.2.1.35). Catalysed by hyaluronoglucosaminidase: HYAL2 (140914544).

## Fatty acid biosynthesis, initiation (module M00082, complete in this genome)
1) Acetyl-CoA <=> Malonyl-CoA. ATP + Acetyl-CoA + HCO3- <=> ADP + Orthophosphate + Malonyl-CoA (R00742, EC 6.4.1.2). Catalysed by acetyl-CoA carboxylase / biotin carboxylase 2: ACACB (140898987); acetyl-CoA carboxylase / biotin carboxylase 1: ACACA (140899874).
2) Malonyl-CoA <=> Malonyl-[acyl-carrier protein]. Malonyl-CoA + Acyl-carrier protein <=> CoA + Malonyl-[acyl-carrier protein] (R01626, EC 2.3.1.85). Catalysed by fatty acid synthase, animal type: FASN.
3) From the substrate of step 1: Acetyl-CoA <=> Acetyl-[acyl-carrier protein]. Acetyl-CoA + Acyl-carrier protein <=> CoA + Acetyl-[acyl-carrier protein] (R01624, EC 2.3.1.85). Catalysed by fatty acid synthase, animal type: FASN.
4) Acetyl-[acyl-carrier protein] + Malonyl-[acyl-carrier protein] <=> Acetoacetyl-[acp]. Reaction R04355 (FASN, OXSM), as in step 1 of module M00083.

## Triacylglycerol biosynthesis (module M00089, complete in this genome)
1) sn-Glycerol 3-phosphate <=> 1-Acyl-sn-glycerol 3-phosphate. sn-Glycerol 3-phosphate + Acyl-CoA <=> 1-Acyl-sn-glycerol 3-phosphate + CoA (R00851, EC 2.3.1.15). Catalysed by glycerol-3-phosphate O-acyltransferase 1/2: 140903513, GPAM (140915032).
2) 1-Acyl-sn-glycerol 3-phosphate <=> Phosphatidate. Phosphatidate + CoA <=> 1-Acyl-sn-glycerol 3-phosphate + Acyl-CoA (R02241, EC 2.3.1.51). Catalysed by lysophosphatidate acyltransferase: AGPAT2 (140899364); lysocardiolipin and lysophospholipid acyltransferase: LCLAT1 (140909421); lysophospholipid acyltransferase 1/2: MBOAT1 (140906941), MBOAT2 (140908600); lysophosphatidic acid acyltransferase / lysophosphatidylinositol acyltransferase: AGPAT4 (140909174), AGPAT3 (140917122); lysophosphatidiate acyltransferase: AGPAT5 (140908650).
3) Phosphatidate <=> 1,2-Diacyl-sn-glycerol. Phosphatidate + H2O <=> 1,2-Diacyl-sn-glycerol + Orthophosphate (R02239, EC 3.1.3.4). Catalysed by phospholipid phosphatase: 140900891, PLPP2 (140903279), PLPP1 (140911278), PLPP3 (140916237); phosphatidate phosphatase LPIN: LPIN3 (140897289), LPIN2 (140906807), LPIN1 (140908577).
4) 1,2-Diacyl-sn-glycerol <=> Triacylglycerol. Triacylglycerol + CoA <=> 1,2-Diacyl-sn-glycerol + Acyl-CoA (R02251, EC 2.3.1.20). Catalysed by diacylglycerol O-acyltransferase 1: 140896131, DGAT1 (140906252); diacylglycerol O-acyltransferase 2: DGAT2 (140907947), 140917676.

## UDP-GlcNAc biosynthesis, eukaryotes, Fru-6P => UDP-GlcNAc (module M00892, complete in this genome)
1) D-Fructose 6-phosphate <=> D-Glucosamine 6-phosphate. L-Glutamine + D-Fructose 6-phosphate <=> L-Glutamate + D-Glucosamine 6-phosphate (R00768, EC 2.6.1.16). Catalysed by glutamine---fructose-6-phosphate transaminase (isomerizing): GFPT1 (140903653), GFPT2 (140915582).
2) D-Glucosamine 6-phosphate <=> N-Acetyl-D-glucosamine 6-phosphate. Acetyl-CoA + D-Glucosamine 6-phosphate <=> CoA + N-Acetyl-D-glucosamine 6-phosphate (R02058, EC 2.3.1.4). Catalysed by glucosamine-phosphate N-acetyltransferase: GNPNAT1 (140913520).
3) N-Acetyl-D-glucosamine 6-phosphate <=> N-Acetyl-alpha-D-glucosamine 1-phosphate (R08193, EC 5.4.2.3). Catalysed by phosphoacetylglucosamine mutase: PGM3 (140908736).
4) N-Acetyl-alpha-D-glucosamine 1-phosphate <=> UDP-N-acetyl-alpha-D-glucosamine. UTP + N-Acetyl-alpha-D-glucosamine 1-phosphate <=> Diphosphate + UDP-N-acetyl-alpha-D-glucosamine (R00416, EC 2.7.7.23). Catalysed by UDP-N-acetylglucosamine/UDP-N-acetylgalactosamine diphosphorylase: UAP1L1 (140899193), UAP1 (140915823).

## Proline metabolism (module M00972, complete in this genome)
1) L-Ornithine <=> L-Glutamate 5-semialdehyde. L-Ornithine + 2-Oxoglutarate <=> L-Glutamate 5-semialdehyde + L-Glutamate (R00667, EC 2.6.1.13). Catalysed by ornithine--oxo-acid transaminase: OAT (140914966).
2) L-Glutamate 5-semialdehyde <=> (S)-1-Pyrroline-5-carboxylate. L-Glutamate 5-semialdehyde <=> (S)-1-Pyrroline-5-carboxylate + H2O (R03314). Non-enzymatic.
3) (S)-1-Pyrroline-5-carboxylate <=> L-Proline. L-Proline + NAD+ <=> (S)-1-Pyrroline-5-carboxylate + NADH + H+ (R01248, EC 1.5.1.2). Catalysed by pyrroline-5-carboxylate reductase: PYCR1 (140897576), PYCR3 (140906294). Alternatively: L-Proline + NADP+ <=> (S)-1-Pyrroline-5-carboxylate + NADPH + H+ (R01251, EC 1.5.1.2). Catalysed by pyrroline-5-carboxylate reductase: PYCR1, PYCR3.
4) L-Proline <=> (S)-1-Pyrroline-5-carboxylate. L-Proline + Quinone <=> (S)-1-Pyrroline-5-carboxylate + Hydroquinone (R01253, EC 1.5.5.2). Catalysed by proline dehydrogenase: PRODH (140898747).

## GPI-anchor remodeling (module M00983, complete in this genome)
1) C22970 <=> C22971. C22970 + H2O <=> C22971 + Hexadecanoic acid (R13398, EC 3.-.-.-). Catalysed by GPI inositol-deacylase: PGAP1 (140895767).
2) C22971 <=> C22963. C22971 + H2O <=> C22963 + Ethanolamine phosphate (R13399, EC 3.1.-.-). Catalysed by ethanolamine phosphate phosphodiesterase: MPPE1 (140906846).
3) C22963 <=> C22964. C22963 + H2O <=> C22964 + Unsaturated fatty acid (R13394, EC 3.1.1.-). Catalysed by post-GPI attachment to proteins factor 3: PGAP3 (140903795).
4) C22964 <=> C22965. C22964 + Stearoyl-CoA <=> C22965 + CoA (R13396, EC 2.3.1.-). Catalysed by post-GPI attachment to proteins factor 2: PGAP2 (140907367).

## C21-Steroid hormone biosynthesis, progesterone => cortisol/cortisone (module M00109, complete in this genome)
1) Progesterone <=> 17alpha-Hydroxyprogesterone. Progesterone + [Reduced NADPH---hemoprotein reductase] + Oxygen <=> 17alpha-Hydroxyprogesterone + [Oxidized NADPH---hemoprotein reductase] + H2O (R02211, EC 1.14.14.19). Catalysed by steroid 17alpha-monooxygenase / 17alpha-hydroxyprogesterone deacetylase: CYP17A1.
2) 17alpha-Hydroxyprogesterone <=> 11-Deoxycortisol. 17alpha-Hydroxyprogesterone + [Reduced NADPH---hemoprotein reductase] + Oxygen <=> 11-Deoxycortisol + [Oxidized NADPH---hemoprotein reductase] + H2O (R03326, EC 1.14.14.16). Catalysed by steroid 21-monooxygenase: CYP21A2 (140904485).
3) 11-Deoxycortisol <=> Cortisol. 11-Deoxycortisol + 2 Reduced ferredoxin + Oxygen + 2 H+ <=> Cortisol + 2 Oxidized ferredoxin + H2O (R02843, EC 1.14.15.4). Catalysed by steroid 11beta-monooxygenase: 140905827.
4) Cortisol <=> Cortisone. Reaction R02834 or R02836.

## Serine biosynthesis, glycerate-3P => serine (module M00020, complete in this genome)
1) 3-Phospho-D-glycerate <=> 3-Phosphonooxypyruvate. 3-Phospho-D-glycerate + NAD+ <=> 3-Phosphonooxypyruvate + NADH + H+ (R01513, EC 1.1.1.95). Catalysed by D-3-phosphoglycerate dehydrogenase / 2-oxoglutarate reductase: PHGDH (140915837).
2) 3-Phosphonooxypyruvate <=> O-Phospho-L-serine. O-Phospho-L-serine + 2-Oxoglutarate <=> 3-Phosphonooxypyruvate + L-Glutamate (R04173, EC 2.6.1.52). Catalysed by phosphoserine aminotransferase: PSAT1 (140911644).
3) O-Phospho-L-serine <=> L-Serine. O-Phospho-L-serine + H2O <=> L-Serine + Orthophosphate (R00582, EC 3.1.3.3). Catalysed by phosphoserine phosphatase: PSPH (140899763).

## GABA (gamma-Aminobutyrate) shunt (module M00027, complete in this genome)
1) L-Glutamate <=> 4-Aminobutanoate. L-Glutamate <=> 4-Aminobutanoate + CO2 (R00261, EC 4.1.1.15). Catalysed by glutamate decarboxylase: GAD1 (140895630), 140905964, GAD2 (140907711).
2) 4-Aminobutanoate <=> Succinate semialdehyde. 4-Aminobutanoate + 2-Oxoglutarate <=> Succinate semialdehyde + L-Glutamate (R01648, EC 2.6.1.19). Catalysed by 4-aminobutyrate aminotransferase / (S)-3-amino-2-methylpropionate transaminase: ABAT (140918349).
3) Succinate semialdehyde <=> Succinate. Succinate semialdehyde + NAD+ + H2O <=> Succinate + NADH + H+ (R00713, EC 1.2.1.24). Catalysed by succinate-semialdehyde dehydrogenase: ALDH5A1 (140906928).

## C10-C20 isoprenoid biosynthesis, non-plant eukaryotes (module M00367, complete in this genome)
1) Dimethylallyl diphosphate + Isopentenyl diphosphate <=> Geranyl diphosphate. Dimethylallyl diphosphate + Isopentenyl diphosphate <=> Diphosphate + Geranyl diphosphate (R01658, EC 2.5.1.1). Catalysed by farnesyl diphosphate synthase: FDPS (140902648); geranylgeranyl diphosphate synthase, type III: GGPS1 (140909262).
2) Geranyl diphosphate + Isopentenyl diphosphate <=> trans,trans-Farnesyl diphosphate. Geranyl diphosphate + Isopentenyl diphosphate <=> Diphosphate + trans,trans-Farnesyl diphosphate (R02003, EC 2.5.1.10). Catalysed by farnesyl diphosphate synthase: FDPS; geranylgeranyl diphosphate synthase, type III: GGPS1.
3) trans,trans-Farnesyl diphosphate + Isopentenyl diphosphate <=> Geranylgeranyl diphosphate. trans,trans-Farnesyl diphosphate + Isopentenyl diphosphate <=> Diphosphate + Geranylgeranyl diphosphate (R02061, EC 2.5.1.29). Catalysed by geranylgeranyl diphosphate synthase, type III: GGPS1.

## Adenine ribonucleotide biosynthesis, IMP => ADP,ATP (module M00049, complete in this genome)
1) IMP <=> N6-(1,2-Dicarboxyethyl)-AMP. GTP + IMP + L-Aspartate <=> GDP + Orthophosphate + N6-(1,2-Dicarboxyethyl)-AMP (R01135, EC 6.3.4.4). Catalysed by adenylosuccinate synthase: ADSS2 (140909295), ADSS1 (140913423), 140914416.
2) N6-(1,2-Dicarboxyethyl)-AMP <=> AMP. N6-(1,2-Dicarboxyethyl)-AMP <=> Fumarate + AMP (R01083, EC 4.3.2.2). Catalysed by adenylosuccinate lyase: ADSL.
3) AMP => ADP. ATP + AMP <=> 2 ADP (R00127, EC 2.7.4.3). Catalysed by adenylate kinase: AK6 (140911399). Alternatively: Nucleoside triphosphate + AMP <=> NDP + ADP (R00333, EC 2.7.4.10). Catalysed by nucleoside-triphosphate--adenylate kinase: AK3 (140911705).
4) ADP <=> ATP. Reaction R00331.

## Inositol phosphate metabolism, Ins(1,3,4)P3 => phytate (module M00132, complete in this genome)
1) 1D-myo-Inositol 1,3,4-trisphosphate <=> 1D-myo-Inositol 1,3,4,6-tetrakisphosphate. ATP + 1D-myo-Inositol 1,3,4-trisphosphate <=> ADP + 1D-myo-Inositol 1,3,4,6-tetrakisphosphate (R03429, EC 2.7.1.159). Catalysed by inositol-1,3,4-trisphosphate 5/6-kinase / inositol-tetrakisphosphate 1-kinase: 140902374, ITPK1 (140913327).
2) 1D-myo-Inositol 1,3,4,6-tetrakisphosphate <=> 1D-myo-Inositol 1,3,4,5,6-pentakisphosphate. ATP + 1D-myo-Inositol 1,3,4,6-tetrakisphosphate <=> ADP + 1D-myo-Inositol 1,3,4,5,6-pentakisphosphate (R03478, EC 2.7.1.140). Catalysed by inositol-polyphosphate multikinase: IPMK (140914857).
3) 1D-myo-Inositol 1,3,4,5,6-pentakisphosphate <=> Phytic acid. Phytic acid + ADP <=> 1D-myo-Inositol 1,3,4,5,6-pentakisphosphate + ATP (R05202, EC 2.7.1.158). Catalysed by inositol-pentakisphosphate 2-kinase: IPPK (140914466).

## Glycosaminoglycan biosynthesis, chondroitin sulfate backbone (module M00058, complete in this genome)
1) (Gal)2 (GlcA)1 (Xyl)1 (Ser)1 <=> (Gal)2 (GalNAc)1 (GlcA)1 (Xyl)1 (Ser)1. UDP-N-acetyl-D-galactosamine + G00157 <=> UDP + G00158 (R05929, EC 2.4.1.174). Catalysed by chondroitin sulfate N-acetylgalactosaminyltransferase 1/2: CSGALNACT1 (140910099), CSGALNACT2 (140914718).
2) (Gal)2 (GalNAc)1 (GlcA)1 (Xyl)1 (Ser)1 <=> (Gal)2 (GalNAc)1 (GlcA)2 (Xyl)1 (Ser)1. UDP-D-glucuronate + G00158 <=> UDP + G00159 (R05931, EC 2.4.1.226). Catalysed by chondroitin polymerizing factor 2: CHPF2 (140907922); chondroitin sulfate synthase: CHSY1 (140895079), CHSY3 (140911570).
3) (Gal)2 (GalNAc)1 (GlcA)2 (Xyl)1 (Ser)1 <=> (Gal)2 (GalNAc)2 (GlcA)2 (Xyl)1 (Ser)1. UDP-N-acetyl-D-galactosamine + G00159 <=> UDP + G00160 (R05932, EC 2.4.1.175). Catalysed by chondroitin sulfate synthase: CHSY1, CHSY3.

## Creatine pathway (module M00047, complete in this genome)
1) L-Arginine <=> Guanidinoacetate. L-Arginine + Glycine <=> L-Ornithine + Guanidinoacetate (R00565, EC 2.1.4.1). Catalysed by glycine amidinotransferase: GATM (140917952).
2) Guanidinoacetate <=> Creatine. S-Adenosyl-L-methionine + Guanidinoacetate <=> S-Adenosyl-L-homocysteine + Creatine (R01883, EC 2.1.1.2). Catalysed by guanidinoacetate N-methyltransferase: GAMT (140903043).
3) Creatine <=> Phosphocreatine. ATP + Creatine <=> ADP + Phosphocreatine (R01881, EC 2.7.3.2). Catalysed by creatine kinase: CKMT1B (140895188), CKMT2 (140911408), CKB (140913405).
4) Phosphocreatine <=> Creatinine. Phosphocreatine <=> Creatinine + Orthophosphate (R07420). Non-enzymatic.

## Proline biosynthesis, glutamate => proline (module M00015, complete in this genome)
1) L-Glutamate <=> L-Glutamyl 5-phosphate. ATP + L-Glutamate <=> ADP + L-Glutamyl 5-phosphate (R00239, EC 2.7.2.11). Catalysed by delta-1-pyrroline-5-carboxylate synthetase: ALDH18A1 (140915143).
2) L-Glutamyl 5-phosphate <=> L-Glutamate 5-semialdehyde. L-Glutamate 5-semialdehyde + Orthophosphate + NADP+ <=> L-Glutamyl 5-phosphate + NADPH + H+ (R03313, EC 1.2.1.41). Catalysed by delta-1-pyrroline-5-carboxylate synthetase: ALDH18A1.
3) L-Glutamate 5-semialdehyde <=> (S)-1-Pyrroline-5-carboxylate. L-Glutamate 5-semialdehyde <=> (S)-1-Pyrroline-5-carboxylate + H2O (R03314). Non-enzymatic.
4) (S)-1-Pyrroline-5-carboxylate <=> L-Proline. Reaction R01251 (PYCR1, PYCR3), as in step 3 of module M00972.

## Acylglycerol degradation (module M00098, complete in this genome)
1) Triacylglycerol <=> 1,2-Diacyl-sn-glycerol. Triacylglycerol + H2O <=> 1,2-Diacyl-sn-glycerol + Fatty acid (R02250, EC 3.1.1.3). Catalysed by bile salt-stimulated lipase: CEL (140899084); pancreatic triacylglycerol lipase: 140915381; pancreatic lipase-related protein 3: 140915215; patatin-like phospholipase domain-containing protein 2: 140900045, PNPLA2 (140912568); endothelial lipase: LIPG (140911134).
2) 1,2-Diacyl-sn-glycerol <=> 1-Acylglycerol. 1,2-Diacyl-sn-glycerol + H2O <=> 1-Acylglycerol + Fatty acid (R02687, EC 3.1.1.3). Catalysed by bile salt-stimulated lipase: CEL; pancreatic triacylglycerol lipase: 140915381; pancreatic lipase-related protein 3: 140915215; patatin-like phospholipase domain-containing protein 2: 140900045, PNPLA2; endothelial lipase: LIPG.
3) 1-Acylglycerol <=> Glycerol. 1-Acylglycerol + H2O <=> Glycerol + Fatty acid (R01351, EC 3.1.1.23). Catalysed by acylglycerol lipase: MGLL (140914167).

## Betaine biosynthesis, choline => betaine (module M00555, complete in this genome)
1) Choline <=> Betaine aldehyde. Choline + Acceptor <=> Betaine aldehyde + Reduced acceptor (R01025, EC 1.1.99.1). Catalysed by choline dehydrogenase: CHDH (140914217).
2) Betaine aldehyde <=> Betaine. Betaine aldehyde + NAD+ + H2O <=> Betaine + NADH + 2 H+ (R02565, EC 1.2.1.8). Catalysed by aldehyde dehydrogenase family 7 member A1: ALDH7A1. Alternatively: Betaine aldehyde + NADP+ + H2O <=> Betaine + NADPH + 2 H+ (R02566, EC 1.2.1.8). Catalysed by aldehyde dehydrogenase family 7 member A1: ALDH7A1.

## Glycosphingolipid biosynthesis, ganglio series, LacCer => GT3 (module M00069, complete in this genome)
1) Lactosylceramide <=> GM3. CMP-N-acetylneuraminate + Lactosylceramide <=> CMP + GM3 (R05937, EC 2.4.3.9). Catalysed by lactosylceramide alpha-2,3-sialyltransferase (sialyltransferase 9): ST3GAL5 (140910842).
2) GM3 <=> GD3. CMP-N-acetylneuraminate + GM3 <=> CMP + GD3 (R05940, EC 2.4.3.8). Catalysed by alpha-N-acetylneuraminate alpha-2,8-sialyltransferase (sialyltransferase 8A): ST8SIA1 (140900590).
3) GD3 <=> GT3. CMP-N-acetylneuraminate + GD3 <=> CMP + GT3 (R05947, EC 2.4.3.8). Catalysed by alpha-N-acetyl-neuraminate alpha-2,8-sialyltransferase (sialyltransferase 8E): ST8SIA5 (140911115); alpha-N-acetylneuraminate alpha-2,8-sialyltransferase (sialyltransferase 8A): ST8SIA1.

## Keratan sulfate degradation (module M00079, complete in this genome)
1) Keratan sulfate <=> (Gal)2 (GlcNAc)2 (S)3. Reaction R07805.
